# Cardiolipin Biosynthesis CL(a-13:0/i-12:0/a-15:0/i-21:0) (SMP0045308, PW046214)

Organism: Homo sapiens
Category: Disease

## Description
Cardiolipin (CL) is an important component of the inner mitochondrial membrane where it constitutes about 20% of the total lipid composition. It is essential for the optimal function of numerous enzymes that are involved in mitochondrial energy metabolism. (Wikipedia) Cardiolipin biosynthesis occurs mainly in the mitochondria, but there also exists an alternative synthesis route for CDP-diacylglycerol that takes place in the endoplasmic reticulum. This second route may supplement this pathway. All membrane-localized enzymes are coloured dark green in the image. First, dihydroxyacetone phosphate (or glycerone phosphate) from glycolysis is used by the cytosolic enzyme glycerol-3-phosphate dehydrogenase [NAD(+)] to synthesize sn-glycerol 3-phosphate. Second, the mitochondrial outer membrane enzyme glycerol-3-phosphate acyltransferase esterifies an acyl-group to the sn-1 position of sn-glycerol 3-phosphate to form 1-acyl-sn-glycerol 3-phosphate (lysophosphatidic acid or LPA). Third, the enzyme 1-acyl-sn-glycerol-3-phosphate acyltransferase converts LPA into phosphatidic acid (PA or 1,2-diacyl-sn-glycerol 3-phosphate) by esterifying an acyl-group to the sn-2 position of the glycerol backbone. PA is then transferred to the inner mitochondrial membrane to continue cardiolipin synthesis. Fourth, magnesium-dependent phosphatidate cytidylyltransferase catalyzes the conversion of PA into CDP-diacylglycerol. Fifth, CDP-diacylglycerol--glycerol-3-phosphate 3-phosphatidyltransferase synthesizes phosphatidylglycerophosphate (PGP). Sixth, phosphatidylglycerophosphatase and protein-tyrosine phosphatase dephosphorylates PGP to form phosphatidylglycerol (PG). Last, cardiolipin synthase catalyzes the synthesis of cardiolipin by transferring a phosphatidyl group from a second CDP-diacylglycerol to PG. It requires a divalent metal cation cofactor. Newly synthesized cardiolipins undergo remodeling, a process carried out by the enzyme tafazzin. A mutated tafazzin gene disrupts this post-synthetic remodeling and causes Barth syndrome (BTHS), an X-linked human disease (PMID: 16973164). BTHS patients seem to lack acyl specificity and consequently, many potential cardiolipin species can exist (PMID: 16226238).

## Steps
1. NADH + Dihydroxyacetone phosphate + Hydrogen Ion => NAD + Glycerol 3-phosphate; catalysed by Glycerol-3-phosphate dehydrogenase [NAD(+)], cytoplasmic (GPD1)
2. Anteisotridecanoyl-CoA + Glycerol 3-phosphate => Coenzyme A + LPA(a-13:0/0:0); catalysed by Glycerol-3-phosphate acyltransferase 1, mitochondrial (GPAM)
3. Isododecanoyl-CoA + LPA(a-13:0/0:0) => Coenzyme A + PA(a-13:0/i-12:0); catalysed by 1-acyl-sn-glycerol-3-phosphate acyltransferase epsilon (AGPAT5)
4. PA(a-13:0/i-12:0) + Cytidine triphosphate => CDP-DG(a-13:0/i-12:0) + Pyrophosphate; catalysed by Phosphatidate cytidylyltransferase 2 (CDS2); EC 2.7.7.41
5. CDP-DG(a-13:0/i-12:0) + Glycerol 3-phosphate => Cytidine monophosphate + PGP(a-13:0/i-12:0); catalysed by CDP-diacylglycerol--glycerol-3-phosphate 3-phosphatidyltransferase, mitochondrial (PGS1); EC 2.7.8.5
6. Water + PGP(a-13:0/i-12:0) => PG(a-13:0/i-12:0) + Phosphate; catalysed by Phosphatidylglycerophosphatase and protein-tyrosine phosphatase 1 (PTPMT1)
7. CDP-DG(a-15:0/i-21:0) + PG(a-13:0/i-12:0) => Cytidine monophosphate + CL(a-13:0/i-12:0/a-15:0/i-21:0); catalysed by Cardiolipin synthase (CRLS1)

## Linked pathways
Glycolysis via Dihydroxyacetone phosphate

## Proteins
Phosphatidate cytidylyltransferase 2 (CDS2, O95674); Cardiolipin synthase (CRLS1, Q9UJA2); CDP-diacylglycerol--glycerol-3-phosphate 3-phosphatidyltransferase, mitochondrial (PGS1, Q32NB8); Glycerol-3-phosphate acyltransferase 1, mitochondrial (GPAM, Q9HCL2); Glycerol-3-phosphate dehydrogenase [NAD(+)], cytoplasmic (GPD1, P21695); Phosphatidylglycerophosphatase and protein-tyrosine phosphatase 1 (PTPMT1, Q8WUK0); 1-acyl-sn-glycerol-3-phosphate acyltransferase epsilon (AGPAT5, Q9NUQ2)

## Metabolites
Anteisotridecanoyl-CoA; CDP-DG(a-13:0/i-12:0); CDP-DG(a-15:0/i-21:0); CL(a-13:0/i-12:0/a-15:0/i-21:0); Coenzyme A; Cytidine monophosphate; Cytidine triphosphate; Dihydroxyacetone phosphate; Glycerol 3-phosphate; Hydrogen Ion; Isododecanoyl-CoA; LPA(a-13:0/0:0); NAD; NADH; PA(a-13:0/i-12:0); PG(a-13:0/i-12:0); PGP(a-13:0/i-12:0); Phosphate; Pyrophosphate; Water

## References
PMID 16678169, PMID 21173190, PMID 22409430, PMID 18238778, PMID 16460752, PMID 24549054, PMID 7772607, PMID 14702039, PMID 17974005